Propanoate metabolism in Niastella koreensis
Subsystem of 354356.0 (lanl/friendlyNets), a genome-scale metabolic model of Niastella koreensis. It holds 4 reactions and 8 genes.
The model file names no subsystems; reactions are grouped by the subsystem or pathway that their identifiers have in BiGG, VMH, KEGG or MetaCyc, so a group may be only a fragment of its pathway.

- Glycerone-phosphate → 2-Oxopropanal + Phosphate in the cytosol. glycerone-phosphate phosphate-lyase (methylglyoxal-forming) (EC 4.2.3.3), encoded by WP_014222422.1.
- Propionyladenylate + CoA → AMP + H+ + Propionyl-CoA in the cytosol. Propionyladenylate:CoA propionyltransferase (EC 6.2.1.1, 6.2.1.17), encoded by WP_049815693.1 or WP_014222796.1.
- Propanal + NADH + H+ ⇌ Optal + NAD in the cytosol. Propane-1,3-diol:NAD+ 1-oxidoreductase (EC 1.1.1.1, 1.1.1.202), encoded by WP_014218554.1 or WP_207622386.1 or WP_014222483.1 or WP_014219814.1.
- CoA + 2-Oxobutyrate + 2 Oxidizedferredoxin → CO2 + H+ + Propionyl-CoA + 2 Reducedferredoxin in the cytosol. 2-oxobutanoate:ferredoxin 2-oxidoreductase (CoA-propanoylating) (EC 1.2.7.1, 1.2.7.2), encoded by WP_014220057.1.

Genes: WP_014222422.1, WP_049815693.1, WP_014222796.1, WP_014218554.1, WP_207622386.1, WP_014222483.1, WP_014219814.1, WP_014220057.1